One subsystem of AGORA2 Acinetobacter baumannii NIPH 24, a genome-scale metabolic model of Acinetobacter baumannii NIPH 24, version 2.01: 182 reactions and 24 genes (part 1 of 2).

1. 14-methyl-hexa-decanoyl-ACP[acyl-carrier-protein] transferase, EC 2.3.1.180
   14-methyl-hexa-decanoyl-ACP + Coenzyme A ⇌ acyl carrier protein + fa12coa,Anteiso-C17:0 CoA Anteisoheptadecanoyl-CoA  (cytosol)
   Genes: F996_RS15855 or F996_RS19105

2. 2-methylbutanoyl-CoA[acyl-carrier-protein] transferase, EC 2.3.1.180
   2-methylbutanoyl-CoA(4-) + acyl carrier protein ⇌ 2-methylbutanoyl-ACP,2-methylbutyryl-ACP + Coenzyme A  (cytosol)
   Genes: F996_RS15855 or F996_RS19105

3. 12-methyl-tetra-decanoyl-ACP[acyl-carrier-protein] transferase, EC 2.3.1.180
   12-methyl-tetra-decanoyl-ACP + Coenzyme A ⇌ acyl carrier protein + fa4coa,Anteiso-C15:0 CoA Anteisopentadecanoyl-CoA  (cytosol)
   Genes: F996_RS15855 or F996_RS19105

4. 2-methylpropionyl-CoA[acyl-carrier-protein] transferase, EC 2.3.1.180
   acyl carrier protein + isobutyryl-CoA(4-) ⇌ 2-methylpropionyl-ACP,isobutyryl-ACP + Coenzyme A  (cytosol)
   Genes: F996_RS19105 or F996_RS15855

5. 14-methyl-pentadecanoyl-ACP[acyl-carrier-protein] transferase, EC 2.3.1.180
   14-methyl-pentadecanoyl-ACP + Coenzyme A ⇌ acyl carrier protein + fa6coa,Iso-C16:0 CoA Isohexadecanoyl-CoA  (cytosol)
   Genes: F996_RS15855 or F996_RS19105

6. 15-methyl-hexa-decanoyl-ACP[acyl-carrier-protein] transferase, EC 2.3.1.180
   15-methyl-hexa-decanoyl-ACP + Coenzyme A ⇌ acyl carrier protein + fa11coa, Iso-C17:0 CoA Isoheptadecanoyl-CoA  (cytosol)
   Genes: F996_RS15855 or F996_RS19105

7. 13-methyl-tetra-decanoyl-ACP[acyl-carrier-protein] transferase, EC 2.3.1.180
   13-methyl-tetra-decanoyl-ACP + Coenzyme A ⇌ acyl carrier protein + fa3coa,Iso-C15:0 CoA Isopentadecanoyl-CoA  (cytosol)
   Genes: F996_RS19105 or F996_RS15855

8. 12-methyl-tridecanoyl-ACP[acyl-carrier-protein] transferase, EC 2.3.1.180
   12-methyl-tridecanoyl-ACP + Coenzyme A ⇌ acyl carrier protein + fa1coa,Iso-C14:0 CoA Isotetradecanoyl-CoA  (cytosol)
   Genes: F996_RS15855 or F996_RS19105

9. 3-methylbutanoyl-CoA[acyl-carrier-protein] transferase, EC 2.3.1.180
   acyl carrier protein + Isovaleryl-CoA ⇌ 3-methylbutanoyl-ACP,isovaleryl-ACP + Coenzyme A  (cytosol)
   Genes: F996_RS19105 or F996_RS15855

10. hexadecanoyl-ACP[acyl-carrier-protein] transferase, EC 2.3.1.180
   Coenzyme A + Palmitoyl-ACP (n-C16:0ACP) ⇌ acyl carrier protein + Palmitoyl-CoA (n-C16:0CoA)  (cytosol)
   Genes: F996_RS19105 or F996_RS15855

11. stearyl-ACP[acyl-carrier-protein] transferase, EC 2.3.1.180
   Coenzyme A + Octadecanoyl-ACP (n-C18:0ACP) ⇌ acyl carrier protein + Stearoyl-CoA (n-C18:0CoA)  (cytosol)
   Genes: F996_RS15855 or F996_RS19105

12. tetradecanoyl-ACP[acyl-carrier-protein] transferase, EC 2.3.1.180
   Coenzyme A + Myristoyl-ACP (n-C14:0ACP) ⇌ acyl carrier protein + Tetradecanoyl-CoA (n-C14:0CoA)  (cytosol)
   Genes: F996_RS19105 or F996_RS15855

13. myristoyl-1-acylglycerol-3-phosphate O-acyltransferase, EC 2.3.1.51
   1-tetradecanoyl-sn-glycerol 3-phosphate + Tetradecanoyl-CoA (n-C14:0CoA) → Coenzyme A + 1,2-ditetradecanoyl-sn-glycerol 3-phosphate  (cytosol)
   Genes: F996_RS07705 or F996_RS08645

14. CDP-diacylglycerol synthetase (n-C14:0), EC 2.7.7.41
   CTP + proton + 1,2-ditetradecanoyl-sn-glycerol 3-phosphate → CDP-1,2-ditetradecanoylglycerol + Diphosphate  (cytosol)
   Genes: F996_RS12795

15. Phosphatidylglycerol synthase (n-C14:0), EC 2.7.8.5
   CDP-1,2-ditetradecanoylglycerol + Glycerol 3-phosphate → CMP + proton + Phosphatidylglycerophosphate (ditetradecanoyl, n-C14:0)  (cytosol)
   Genes: F996_RS21640

16. phosphatidylglycerol phosphate phosphatase (n-C14:0), EC 3.1.3.27
   Water + Phosphatidylglycerophosphate (ditetradecanoyl, n-C14:0) → Phosphatidylglycerol (ditetradecanoyl, n-C14:0) + hydrogenphosphate  (cytosol)
   Genes: F996_RS05690

17. myristoyl-cardiolipin synthase, EC 2.7.8.-
   2 Phosphatidylglycerol (ditetradecanoyl, n-C14:0) ⇌ cardiolipin (tetratetradecanoyl, n-C14:0) + Glycerol  (cytosol)
   Genes: F996_RS14185 or F996_RS07710

18. palmitoyl-cardiolipin synthase, EC 2.7.8.-
   2 Phosphatidylglycerol (dihexadecanoyl, n-C16:0) ⇌ cardiolipin (tetrahexadecanoyl, n-C16:0) + Glycerol  (cytosol)
   Genes: F996_RS14185 or F996_RS07710

19. stearoyl-cardiolipin synthase, EC 2.7.8.-
   2 Phosphatidylglycerol (dioctadecanoyl, n-C18:0) ⇌ cardiolipin (tetraoctadecanoyl, n-C18:0) + Glycerol  (cytosol)
   Genes: F996_RS14185 or F996_RS07710

20. anteisopentadecanoyl-cardiolipin synthase, EC 2.7.8.-
   2 Phosphatidylglycerol (12-methyl-tetradecanoyl, anteiso-C15) ⇌ cardiolipin (12-methyl-tetradecanoyl, anteiso-C15) + Glycerol  (cytosol)
   Genes: F996_RS14185 or F996_RS07710

21. anteisoheptadecanoyl-cardiolipin synthase, EC 2.7.8.-
   2 Phosphatidylglycerol (14-methyl-hexadecanoyl, anteiso-C17) ⇌ cardiolipin (14-methyl-hexadecanoyl, anteiso-C17) + Glycerol  (cytosol)
   Genes: F996_RS14185 or F996_RS07710

22. isotetradecanoyl-cardiolipin synthase, EC 2.7.8.-
   2 Phosphatidylglycerol (12-methyltridecanoyl, iso-C14) ⇌ cardiolipin (12-methyl-tridecanoyl, iso-C14) + Glycerol  (cytosol)
   Genes: F996_RS07710 or F996_RS14185

23. isopentadecanoyl-cardiolipin synthase, EC 2.7.8.-
   2 Phosphatidylglycerol (13-methyltetradecanoyl, iso-C15) ⇌ cardiolipin (13-methyl-tetradecanoyl, iso-C15) + Glycerol  (cytosol)
   Genes: F996_RS14185 or F996_RS07710

24. isohexadecanoyl-cardiolipin synthase, EC 2.7.8.-
   2 Phosphatidylglycerol (14-methylpentadecanoyl, iso-C16) ⇌ cardiolipin (14-methyl-pentadecanoyl, iso-C16) + Glycerol  (cytosol)
   Genes: F996_RS14185 or F996_RS07710

25. isoheptadecanoyl-cardiolipin synthase, EC 2.7.8.-
   2 Phosphatidylglycerol (15-methyl-hexadecanoyl, iso-C17) ⇌ cardiolipin (15-methyl-hexadecanoyl, iso-C17) + Glycerol  (cytosol)
   Genes: F996_RS07710 or F996_RS14185

26. Glycerol Kinase, EC 2.7.1.30
   ATP + Glycerol → ADP + Glycerol 3-phosphate + proton  (cytosol)
   Genes: F996_RS09070

27. glycerol-3-phosphate acyltransferase (C12:0), EC 2.3.1.15
   Dodecanoyl-ACP (n-C12:0ACP) + Glycerol 3-phosphate → 1-acyl-sn-glycerol 3-phosphate(2-) + acyl carrier protein  (cytosol)
   Genes: F996_RS07200

28. 1-tetradecanoyl-sn-glycerol 3-phosphate O-acyltransferase (n-C12:0), EC 2.3.1.51
   1-acyl-sn-glycerol 3-phosphate(2-) + Dodecanoyl-ACP (n-C12:0ACP) → acyl carrier protein + 1,2-didodecanoyl-sn-glycerol 3-phosphate  (cytosol)
   Genes: F996_RS08645 or F996_RS07705

29. CDP-diacylglycerol synthetase (n-C12:0), EC 2.7.7.41
   CTP + proton + 1,2-didodecanoyl-sn-glycerol 3-phosphate → CDP-1,2-didodecanoylglycerol + Diphosphate  (cytosol)
   Genes: F996_RS12795

30. Phosphatidylglycerol synthase (n-C12:0), EC 2.7.8.5
   CDP-1,2-didodecanoylglycerol + Glycerol 3-phosphate → CMP + proton + Phosphatidylglycerophosphate (didodecanoyl, n-C12:0)  (cytosol)
   Genes: F996_RS21640

31. phosphatidylglycerol phosphate phosphatase (n-C14:0), EC 3.1.3.27
   Water + Phosphatidylglycerophosphate (didodecanoyl, n-C12:0) → Phosphatidylglycerol (didodecanoyl, n-C12:0) + hydrogenphosphate  (cytosol)
   Genes: F996_RS05690

32. Phosphatidylserine syntase (n-C12:0), EC 2.7.8.8
   CDP-1,2-didodecanoylglycerol + L-serine → CMP + proton + phosphatidylserine (didodecanoyl, n-C12:0)  (cytosol)
   Genes: F996_RS07575

33. Phosphatidylserine decarboxylase (n-C12:0), EC 4.1.1.65
   proton + phosphatidylserine (didodecanoyl, n-C12:0) → Carbon dioxide + phosphatidylethanolamine (didodecanoyl, n-C12:0)  (cytosol)
   Genes: F996_RS05760

34. Lysophospholipase L1 (2-acylglycerophosphotidate, n-C12:0), EC 3.1.1.5
   1-acyl-sn-glycerol 3-phosphate(2-) + Water → laurate + Glycerol 3-phosphate + proton  (cytosol)
   Genes: F996_RS11040 or F996_RS11250 or F996_RS12295 or F996_RS12560

35. glycerol-3-phosphate acyltransferase (C14:0), EC 2.3.1.15
   Glycerol 3-phosphate + Myristoyl-ACP (n-C14:0ACP) → 1-tetradecanoyl-sn-glycerol 3-phosphate + acyl carrier protein  (cytosol)
   Genes: F996_RS07200

36. 1-tetradecanoyl-sn-glycerol 3-phosphate O-acyltransferase (n-C14:0), EC 2.3.1.51
   1-tetradecanoyl-sn-glycerol 3-phosphate + Myristoyl-ACP (n-C14:0ACP) → acyl carrier protein + 1,2-ditetradecanoyl-sn-glycerol 3-phosphate  (cytosol)
   Genes: F996_RS08645 or F996_RS07705

37. Lysophospholipase L1 (2-acylglycerophosphotidate, n-C14:0), EC 3.1.1.5
   1-tetradecanoyl-sn-glycerol 3-phosphate + Water → Glycerol 3-phosphate + proton + tetradecanoate (n-C14:0)  (cytosol)
   Genes: F996_RS12295 or F996_RS12560 or F996_RS11040 or F996_RS11250

38. glycerol-3-phosphate acyltransferase (C14:1), EC 2.3.1.15
   Glycerol 3-phosphate + cis-tetradec-7-enoyl-[acyl-carrier protein] (n-C14:1) → 1-tetradec-7-enoyl-sn-glycerol 3-phosphate + acyl carrier protein  (cytosol)
   Genes: F996_RS07200

39. 1-tetradec-7-enoyl-sn-glycerol 3-phosphate O-acyltransferase (n-C14:1), EC 2.3.1.51
   1-tetradec-7-enoyl-sn-glycerol 3-phosphate + cis-tetradec-7-enoyl-[acyl-carrier protein] (n-C14:1) → acyl carrier protein + 1,2-ditetradec-7-enoyl-sn-glycerol 3-phosphate  (cytosol)
   Genes: F996_RS07705 or F996_RS08645

40. CDP-diacylglycerol synthetase (n-C14:1), EC 2.7.7.41
   CTP + proton + 1,2-ditetradec-7-enoyl-sn-glycerol 3-phosphate → CDP-1,2-ditetradec-7-enoylglycerol + Diphosphate  (cytosol)
   Genes: F996_RS12795

41. Phosphatidylglycerol synthase (n-C14:1), EC 2.7.8.5
   CDP-1,2-ditetradec-7-enoylglycerol + Glycerol 3-phosphate → CMP + proton + Phosphatidylglycerophosphate (ditetradec-7-enoyl, n-C14:1)  (cytosol)
   Genes: F996_RS21640

42. phosphatidylglycerol phosphate phosphatase (n-C14:1), EC 3.1.3.27
   Water + Phosphatidylglycerophosphate (ditetradec-7-enoyl, n-C14:1) → Phosphatidylglycerol (ditetradec-7-enoyl, n-C14:1) + hydrogenphosphate  (cytosol)
   Genes: F996_RS05690

43. Phosphatidylserine syntase (n-C14:1), EC 2.7.8.8
   CDP-1,2-ditetradec-7-enoylglycerol + L-serine → CMP + proton + phosphatidylserine (ditetradec-7-enoyl, n-C14:1)  (cytosol)
   Genes: F996_RS07575

44. Phosphatidylserine decarboxylase (n-C14:1), EC 4.1.1.65
   proton + phosphatidylserine (ditetradec-7-enoyl, n-C14:1) → Carbon dioxide + phosphatidylethanolamine (ditetradec-7-enoyl, n-C14:1)  (cytosol)
   Genes: F996_RS05760

45. Lysophospholipase L1 (2-acylglycerophosphotidate, n-C14:1), EC 3.1.1.5
   1-tetradec-7-enoyl-sn-glycerol 3-phosphate + Water → Glycerol 3-phosphate + proton + tetradecenoate (n-C14:1)  (cytosol)
   Genes: F996_RS12560 or F996_RS12295 or F996_RS11040 or F996_RS11250

46. glycerol-3-phosphate acyltransferase (C16:0), EC 2.3.1.15
   Glycerol 3-phosphate + Palmitoyl-ACP (n-C16:0ACP) → 1-hexadecanoyl-sn-glycerol 3-phosphate + acyl carrier protein  (cytosol)
   Genes: F996_RS07200

47. palmitoyl-1-acylglycerol-3-phosphate O-acyltransferase, EC 2.3.1.51
   1-hexadecanoyl-sn-glycerol 3-phosphate + Palmitoyl-CoA (n-C16:0CoA) → Coenzyme A + 1,2-dihexadecanoyl-sn-glycerol 3-phosphate  (cytosol)
   Genes: F996_RS07705 or F996_RS08645

48. CDP-diacylglycerol synthetase (n-C16:0), EC 2.7.7.41
   CTP + proton + 1,2-dihexadecanoyl-sn-glycerol 3-phosphate → CDP-1,2-dihexadecanoylglycerol + Diphosphate  (cytosol)
   Genes: F996_RS12795

49. Phosphatidylglycerol synthase (n-C16:0), EC 2.7.8.5
   CDP-1,2-dihexadecanoylglycerol + Glycerol 3-phosphate → CMP + proton + Phosphatidylglycerophosphate (dihexadecanoyl, n-C16:0)  (cytosol)
   Genes: F996_RS21640

50. phosphatidylglycerol phosphate phosphatase (n-C16:0), EC 3.1.3.27
   Water + Phosphatidylglycerophosphate (dihexadecanoyl, n-C16:0) → Phosphatidylglycerol (dihexadecanoyl, n-C16:0) + hydrogenphosphate  (cytosol)
   Genes: F996_RS05690

51. Phosphatidylserine syntase (n-C16:0), EC 2.7.8.8
   CDP-1,2-dihexadecanoylglycerol + L-serine → CMP + proton + phosphatidylserine (dihexadecanoyl, n-C16:0)  (cytosol)
   Genes: F996_RS07575

52. Phosphatidylserine decarboxylase (n-C16:0), EC 4.1.1.65
   proton + phosphatidylserine (dihexadecanoyl, n-C16:0) → Carbon dioxide + phosphatidylethanolamine (dihexadecanoyl, n-C16:0)  (cytosol)
   Genes: F996_RS05760

53. 1-hexadecanoyl-sn-glycerol 3-phosphate O-acyltransferase (n-C16:0), EC 2.3.1.51
   1-hexadecanoyl-sn-glycerol 3-phosphate + Palmitoyl-ACP (n-C16:0ACP) → acyl carrier protein + 1,2-dihexadecanoyl-sn-glycerol 3-phosphate  (cytosol)
   Genes: F996_RS07705 or F996_RS08645

54. Lysophospholipase L1 (2-acylglycerophosphotidate, n-C16:0), EC 3.1.1.5
   1-hexadecanoyl-sn-glycerol 3-phosphate + Water → Glycerol 3-phosphate + proton + Hexadecanoate (n-C16:0)  (cytosol)
   Genes: F996_RS11040 or F996_RS11250 or F996_RS12295 or F996_RS12560

55. glycerol-3-phosphate acyltransferase (C16:1), EC 2.3.1.15
   Glycerol 3-phosphate + cis-hexadec-9-enoyl-[acyl-carrier protein] (n-C16:1) → 1-hexadec-9-enoyl-sn-glycerol 3-phosphate + acyl carrier protein  (cytosol)
   Genes: F996_RS07200

56. 1-hexadec-7-enoyl-sn-glycerol 3-phosphate O-acyltransferase (n-C16:1), EC 2.3.1.51
   1-hexadec-9-enoyl-sn-glycerol 3-phosphate + cis-hexadec-9-enoyl-[acyl-carrier protein] (n-C16:1) → acyl carrier protein + 1,2-dihexadec-9-enoyl-sn-glycerol 3-phosphate  (cytosol)
   Genes: F996_RS08645 or F996_RS07705

57. CDP-diacylglycerol synthetase (n-C16:1), EC 2.7.7.41
   CTP + proton + 1,2-dihexadec-9-enoyl-sn-glycerol 3-phosphate → CDP-1,2-dihexadec-9-enoylglycerol + Diphosphate  (cytosol)
   Genes: F996_RS12795

58. Phosphatidylglycerol synthase (n-C16:1), EC 2.7.8.5
   CDP-1,2-dihexadec-9-enoylglycerol + Glycerol 3-phosphate → CMP + proton + Phosphatidylglycerophosphate (dihexadec-9-enoyl, n-C16:1)  (cytosol)
   Genes: F996_RS21640

59. phosphatidylglycerol phosphate phosphatase (n-C16:1), EC 3.1.3.27
   Water + Phosphatidylglycerophosphate (dihexadec-9-enoyl, n-C16:1) → Phosphatidylglycerol (dihexadec-9-enoyl, n-C16:1) + hydrogenphosphate  (cytosol)
   Genes: F996_RS05690

60. Phosphatidylserine syntase (n-C16:1), EC 2.7.8.8
   CDP-1,2-dihexadec-9-enoylglycerol + L-serine → CMP + proton + phosphatidylserine (dihexadec-9-enoyl, n-C16:1)  (cytosol)
   Genes: F996_RS07575

61. Phosphatidylserine decarboxylase (n-C16:1), EC 4.1.1.65
   proton + phosphatidylserine (dihexadec-9-enoyl, n-C16:1) → Carbon dioxide + phosphatidylethanolamine (dihexadec-9enoyl, n-C16:1)  (cytosol)
   Genes: F996_RS05760

62. Lysophospholipase L1 (2-acylglycerophosphotidate, n-C16:1), EC 3.1.1.5
   1-hexadec-9-enoyl-sn-glycerol 3-phosphate + Water → Glycerol 3-phosphate + proton + Hexadecenoate (n-C16:1)  (cytosol)
   Genes: F996_RS11040 or F996_RS11250 or F996_RS12560 or F996_RS12295

63. glycerol-3-phosphate acyltransferase (C18:0), EC 2.3.1.15
   Glycerol 3-phosphate + Octadecanoyl-ACP (n-C18:0ACP) → 1-octadecanoyl-sn-glycerol 3-phosphate + acyl carrier protein  (cytosol)
   Genes: F996_RS07200

64. stearoyl-1-acylglycerol-3-phosphate O-acyltransferase, EC 2.3.1.51
   1-octadecanoyl-sn-glycerol 3-phosphate + Stearoyl-CoA (n-C18:0CoA) → Coenzyme A + 1,2-dioctadecanoyl-sn-glycerol 3-phosphate  (cytosol)
   Genes: F996_RS07705 or F996_RS08645

65. CDP-diacylglycerol synthetase (n-C18:0), EC 2.7.7.41
   CTP + proton + 1,2-dioctadecanoyl-sn-glycerol 3-phosphate → CDP-1,2-dioctadecanoylglycerol + Diphosphate  (cytosol)
   Genes: F996_RS12795

66. Phosphatidylglycerol synthase (n-C18:0), EC 2.7.8.5
   CDP-1,2-dioctadecanoylglycerol + Glycerol 3-phosphate → CMP + proton + Phosphatidylglycerophosphate (dioctadecanoyl, n-C18:0)  (cytosol)
   Genes: F996_RS21640

67. phosphatidylglycerol phosphate phosphatase (n-C18:0), EC 3.1.3.27
   Water + Phosphatidylglycerophosphate (dioctadecanoyl, n-C18:0) → Phosphatidylglycerol (dioctadecanoyl, n-C18:0) + hydrogenphosphate  (cytosol)
   Genes: F996_RS05690

68. Phosphatidylserine syntase (n-C18:0), EC 2.7.8.8
   CDP-1,2-dioctadecanoylglycerol + L-serine → CMP + proton + phosphatidylserine (dioctadecanoyl, n-C18:0)  (cytosol)
   Genes: F996_RS07575

69. Phosphatidylserine decarboxylase (n-C18:0), EC 4.1.1.65
   proton + phosphatidylserine (dioctadecanoyl, n-C18:0) → Carbon dioxide + phosphatidylethanolamine (dioctadecanoyl, n-C18:0)  (cytosol)
   Genes: F996_RS05760

70. 1-octadecanoyl-sn-glycerol 3-phosphate O-acyltransferase (n-C18:0), EC 2.3.1.51
   1-octadecanoyl-sn-glycerol 3-phosphate + Octadecanoyl-ACP (n-C18:0ACP) → acyl carrier protein + 1,2-dioctadecanoyl-sn-glycerol 3-phosphate  (cytosol)
   Genes: F996_RS07705 or F996_RS08645

71. Lysophospholipase L1 (2-acylglycerophosphotidate, n-C18:0), EC 3.1.1.5
   1-octadecanoyl-sn-glycerol 3-phosphate + Water → Glycerol 3-phosphate + proton + octadecanoate (n-C18:0)  (cytosol)
   Genes: F996_RS11040 or F996_RS11250 or F996_RS12560 or F996_RS12295

72. glycerol-3-phosphate acyltransferase (C18:1), EC 2.3.1.15
   Glycerol 3-phosphate + cis-octadec-11-enoyl-[acyl-carrier protein] (n-C18:1) → 1-octadec-11-enoyl-sn-glycerol 3-phosphate + acyl carrier protein  (cytosol)
   Genes: F996_RS07200

73. 1-octadec-7-enoyl-sn-glycerol 3-phosphate O-acyltransferase (n-C18:1), EC 2.3.1.51
   1-octadec-11-enoyl-sn-glycerol 3-phosphate + cis-octadec-11-enoyl-[acyl-carrier protein] (n-C18:1) → acyl carrier protein + 1,2-dioctadec-11-enoyl-sn-glycerol 3-phosphate  (cytosol)
   Genes: F996_RS07705 or F996_RS08645

74. CDP-diacylglycerol synthetase (n-C18:1), EC 2.7.7.41
   CTP + proton + 1,2-dioctadec-11-enoyl-sn-glycerol 3-phosphate → CDP-1,2-dioctadec-11-enoylglycerol + Diphosphate  (cytosol)
   Genes: F996_RS12795

75. Phosphatidylglycerol synthase (n-C18:1), EC 2.7.8.5
   CDP-1,2-dioctadec-11-enoylglycerol + Glycerol 3-phosphate → CMP + proton + Phosphatidylglycerophosphate (dioctadec-11-enoyl, n-C18:1)  (cytosol)
   Genes: F996_RS21640

76. phosphatidylglycerol phosphate phosphatase (n-C18:1), EC 3.1.3.27
   Water + Phosphatidylglycerophosphate (dioctadec-11-enoyl, n-C18:1) → Phosphatidylglycerol (dioctadec-11-enoyl, n-C18:1) + hydrogenphosphate  (cytosol)
   Genes: F996_RS05690

77. Phosphatidylserine syntase (n-C18:1), EC 2.7.8.8
   CDP-1,2-dioctadec-11-enoylglycerol + L-serine → CMP + proton + phosphatidylserine (dioctadec-11-enoyl, n-C18:1)  (cytosol)
   Genes: F996_RS07575

78. Phosphatidylserine decarboxylase (n-C18:1), EC 4.1.1.65
   proton + phosphatidylserine (dioctadec-11-enoyl, n-C18:1) → Carbon dioxide + phosphatidylethanolamine (dioctadec-11-enoyl, n-C18:1)  (cytosol)
   Genes: F996_RS05760

79. Lysophospholipase L1 (2-acylglycerophosphotidate, n-C18:1), EC 3.1.1.5
   1-octadec-11-enoyl-sn-glycerol 3-phosphate + Water → Glycerol 3-phosphate + proton + octadecenoate (n-C18:1)  (cytosol)
   Genes: F996_RS11250 or F996_RS11040 or F996_RS12560 or F996_RS12295

80. anteisopentadecanoyl-glycerol-3-phosphate O-acyltransferase, EC 2.3.1.15
   fa4coa,Anteiso-C15:0 CoA Anteisopentadecanoyl-CoA + Glycerol 3-phosphate + proton → 1-anteisopentadecanoyl-sn-glycerol 3-phosphate (12-methyl-tetradecanoyl, anteiso-C15) + Coenzyme A  (cytosol)
   Genes: F996_RS07200

81. anteisopentadecanoyl-1-acylglycerol-3-phosphate O-acyltransferase, EC 2.3.1.51
   1-anteisopentadecanoyl-sn-glycerol 3-phosphate (12-methyl-tetradecanoyl, anteiso-C15) + fa4coa,Anteiso-C15:0 CoA Anteisopentadecanoyl-CoA → Coenzyme A + proton + 1,2-dianteisopentadecanoyl-sn-glycerol 3-phosphate (12-methyl-tetradecanoyl, anteiso-C15)  (cytosol)
   Genes: F996_RS08645 or F996_RS07705

82. anteisopentadecanoyl-phosphatidate cytidylyltransferase, EC 2.7.7.41
   CTP + proton + 1,2-dianteisopentadecanoyl-sn-glycerol 3-phosphate (12-methyl-tetradecanoyl, anteiso-C15) → CDP-1,2-dianteisopentadecanoylglycerol (12-methyl-tetradecanoyl, anteiso-C15) + Diphosphate  (cytosol)
   Genes: F996_RS12795

83. anteisopentadecanoyl-CDPdiacylglycerolsn-glycerol-3-phosphate 3-phosphatidyltransferase, EC 2.7.8.5
   CDP-1,2-dianteisopentadecanoylglycerol (12-methyl-tetradecanoyl, anteiso-C15) + Glycerol 3-phosphate → CMP + proton + Phosphatidylglycerophosphate (12-methyl-tetradecanoyl, anteiso-C15)  (cytosol)
   Genes: F996_RS21640

84. anteisopentadecanoyl-Phosphatidylglycerophosphate phosphohydrolase, EC 3.1.3.27
   Water + Phosphatidylglycerophosphate (12-methyl-tetradecanoyl, anteiso-C15) → Phosphatidylglycerol (12-methyl-tetradecanoyl, anteiso-C15) + hydrogenphosphate  (cytosol)
   Genes: F996_RS05690

85. anteisopentadecanoyl-CDPdiacylglycerol-serine O-phosphatidyltransferase, EC 2.7.8.8
   CDP-1,2-dianteisopentadecanoylglycerol (12-methyl-tetradecanoyl, anteiso-C15) + L-serine → CMP + proton + Phosphatidylserine (12-methyl-tetradecanoyl, anteiso-C15)  (cytosol)
   Genes: F996_RS07575

86. anteisopentadecanoyl-phosphatidylserine decarboxylase, EC 4.1.1.65
   proton + Phosphatidylserine (12-methyl-tetradecanoyl, anteiso-C15) → Carbon dioxide + Phosphatidylethanolamine (12-methyl-tetradecanoyl, anteiso-C15)  (cytosol)
   Genes: F996_RS05760

87. anteisoheptadecanoyl-glycerol-3-phosphate O-acyltransferase, EC 2.3.1.15
   fa12coa,Anteiso-C17:0 CoA Anteisoheptadecanoyl-CoA + Glycerol 3-phosphate → 1-anteisoheptadecanoyl-sn-glycerol 3-phosphate (14-methyl-hexadecanoyl, anteiso-C17) + Coenzyme A  (cytosol)
   Genes: F996_RS07200

88. anteisoheptadecanoyl-1-acylglycerol-3-phosphate O-acyltransferase, EC 2.3.1.51
   1-anteisoheptadecanoyl-sn-glycerol 3-phosphate (14-methyl-hexadecanoyl, anteiso-C17) + fa12coa,Anteiso-C17:0 CoA Anteisoheptadecanoyl-CoA → Coenzyme A + 1,2-dianteisoheptadecanoyl-sn-glycerol 3-phosphate (14-methyl-hexadecanoyl, anteiso-C17)  (cytosol)
   Genes: F996_RS07705 or F996_RS08645

89. anteisoheptadecanoyl-phosphatidate cytidylyltransferase, EC 2.7.7.41
   CTP + proton + 1,2-dianteisoheptadecanoyl-sn-glycerol 3-phosphate (14-methyl-hexadecanoyl, anteiso-C17) → CDP-1,2-dianteisoheptadecanoylglycerol (14-methyl-hexadecanoyl, anteiso-C17) + Diphosphate  (cytosol)
   Genes: F996_RS12795

90. anteisoheptadecanoyl-CDPdiacylglycerolsn-glycerol-3-phosphate 3-phosphatidyltransferase, EC 2.7.8.5
   CDP-1,2-dianteisoheptadecanoylglycerol (14-methyl-hexadecanoyl, anteiso-C17) + Glycerol 3-phosphate → CMP + proton + Phosphatidylglycerophosphate (14-methyl-hexadecanoyl, anteiso-C17)  (cytosol)
   Genes: F996_RS21640

91. anteisoheptadecanoyl-Phosphatidylglycerophosphate phosphohydrolase, EC 3.1.3.27
   Water + Phosphatidylglycerophosphate (14-methyl-hexadecanoyl, anteiso-C17) → Phosphatidylglycerol (14-methyl-hexadecanoyl, anteiso-C17) + hydrogenphosphate  (cytosol)
   Genes: F996_RS05690

92. anteisoheptadecanoyl-CDPdiacylglycerol-serine O-phosphatidyltransferase, EC 2.7.8.8
   CDP-1,2-dianteisoheptadecanoylglycerol (14-methyl-hexadecanoyl, anteiso-C17) + L-serine → CMP + proton + Phosphatidylserine (14-methyl-hexadecanoyl, anteiso-C17)  (cytosol)
   Genes: F996_RS07575

93. anteisoheptadecanoyl-phosphatidylserine decarboxylase, EC 4.1.1.65
   proton + Phosphatidylserine (14-methyl-hexadecanoyl, anteiso-C17) → Carbon dioxide + Phosphatidylethanolamine (14-methyl-hexadecanoyl, anteiso-C17)  (cytosol)
   Genes: F996_RS05760

94. isotetradecanoyl-glycerol-3-phosphate O-acyltransferase, EC 2.3.1.15
   Glycerol 3-phosphate + proton + fa1coa,Iso-C14:0 CoA Isotetradecanoyl-CoA → 1-isotetradecanoyl-sn-glycerol 3-phosphate (12-methyl-tridecanoyl, iso-C14) + Coenzyme A  (cytosol)
   Genes: F996_RS07200

95. isotetradecanoyl-1-acylglycerol-3-phosphate O-acyltransferase, EC 2.3.1.51
   1-isotetradecanoyl-sn-glycerol 3-phosphate (12-methyl-tridecanoyl, iso-C14) + fa1coa,Iso-C14:0 CoA Isotetradecanoyl-CoA → Coenzyme A + proton + 1,2-diisotetradecanoyl-sn-glycerol 3-phosphate (12-methyl-tridecanoyl, iso-C14)  (cytosol)
   Genes: F996_RS07705 or F996_RS08645

Subsystem: Glycerophospholipid metabolism